One subsystem of SRR9205716.asm1 (Gibbons-Lab/2021_microbiome_course_data), a genome-scale metabolic model of an organism or community that the file does not name: 14 reactions and 19 genes.
The model file names no subsystems; reactions are grouped by the subsystem or pathway that their identifiers have in BiGG, VMH, KEGG or MetaCyc, so a group may be only a fragment of its pathway.

1. (S)-alpha-hydroxyglutarate dehydrogenase, EC 1.1.1.272, 1.1.1.399
   (S)-2-Hydroxyglutarate + NAD+ <=> 2-Oxoglutarate + H+ + NADH  (cytosol)
   Genes: k141_102_37

2. D-serine dehydrogenase
   NADP+ + D-Serine <=> 2-Aminomalonate semialdehyde + H+ + NADPH  (cytosol)
   Genes: k141_29_31

3. L-serine dehydrogenase, EC 1.1.1.276
   NADP+ + L-Serine <=> 2-Aminomalonate semialdehyde + H+ + NADPH  (cytosol)
   Genes: k141_29_31

4. Glycerate kinase, EC 2.7.1.165, 2.7.1.31
   ATP + (R)-Glycerate => D-Glycerate 2-phosphate + ADP + H+  (cytosol)
   Genes: k141_13_99

5. Homoserine dehydrogenase  NADH   irreversible, EC 1.1.1.3
   L-Aspartate 4-semialdehyde + H+ + NADH => L-Homoserine + NAD+  (cytosol)
   Genes: k141_88_6

6. Phosphoglycerate dehydrogenase, EC 1.1.1.95
   3-Phospho-D-glycerate + NAD+ => 3-Phosphohydroxypyruvate + H+ + NADH  (cytosol)
   Genes: k141_102_37 or k141_102_91 or k141_30_31 or k141_99_437 or (k141_102_37 and k141_99_437)

7. Phosphoserine transaminase, EC 2.6.1.52
   3-Phosphohydroxypyruvate + L-Glutamate => 2-Oxoglutarate + O-Phospho-L-serine  (cytosol)
   Genes: k141_102_90 or k141_37_24

8. Phosphoserine phosphatase (L-serine), EC 3.1.3.3
   H2O + O-Phospho-L-serine => Phosphate + L-Serine  (cytosol)
   Genes: k141_126_117

9. Glycine hydroxymethyltransferase, reversible, EC 2.1.2.1
   L-Serine + 5,6,7,8-Tetrahydrofolate <=> Glycine + H2O + 5,10-Methylenetetrahydrofolate  (cytosol)
   Genes: k141_94_26

10. Glycine C-acetyltransferase, EC 2.3.1.29, 2.3.1.37
   Acetyl-CoA + Glycine <=> L-2-Amino-3-oxobutanoate + CoA  (cytosol)
   Genes: k141_53_15

11. L-serine deaminase, EC 4.3.1.15, 4.3.1.17, 4.3.1.19
   L-Serine => Ammonium + Pyruvate  (cytosol)
   Genes: k141_22_4 or k141_77_19

12. Sarcosine oxidase, EC 1.5.3.1
   H2O + O2 + Sarcosine => Formaldehyde + Glycine + Hydrogen peroxide  (cytosol)
   Genes: k141_97_4

13. D-serine deaminase, EC 4.3.1.18
   D-Serine => Ammonium + Pyruvate  (cytosol)
   Genes: k141_77_19

14. L-threonine dehydrogenase, EC 1.1.1.103
   NAD+ + L-Threonine => L-2-Amino-3-oxobutanoate + H+ + NADH  (cytosol)
   Genes: k141_31_18 or k141_53_14 or k141_99_213 or k141_99_31

Genes: k141_102_37, k141_29_31, k141_94_26, k141_53_15, k141_13_99, k141_88_6, k141_102_91, k141_30_31, k141_99_437, k141_102_90, k141_37_24, k141_126_117, k141_97_4, k141_77_19, k141_22_4, k141_31_18, k141_53_14, k141_99_213, k141_99_31

Subsystem: Glycine and Serine Metabolism